# Metabolic pathways - Kosakonia radicincitans (part 9 of 10)
KEGG pathway krd01100
Organism: Kosakonia radicincitans (Prokaryotes > Bacteria > Enterobacteria > Kosakonia)
Genes are placed on KEGG's reference pathway by orthology. The organism may not use every step.

[Further reactions]
- Thymidine <=> dTMP. ATP + Thymidine <=> ADP + dTMP (R01567, EC 2.7.1.21). Catalysed by thymidine kinase: A3780_12380.
- dTTP <=> dTMP. dTTP + H2O <=> dTMP + Diphosphate (R11323, EC 3.6.1.9, 3.6.1.-). Catalysed by nucleoside triphosphate diphosphatase: mazG; nucleoside triphosphate pyrophosphatase: A3780_22320.
- dTMP <=> Thymine. dTMP + H2O <=> Thymine + 2-Deoxy-D-ribose 1-phosphate (R12956, EC 3.2.2.10). Catalysed by pyrimidine/purine-5'-nucleotide nucleosidase: A3780_03335.
- Thymidine <=> dTMP. dTMP + H2O <=> Thymidine + Orthophosphate (R01569, EC 3.1.3.5, 3.1.3.89, 3.1.3.-). Catalysed by 5'-nucleotidase: A3780_06510; 5'/3'-nucleotidase: A3780_15445, surE; 5'-deoxynucleotidase: A3780_15925; pyrimidine 5'-nucleotidase: A3780_02225; 5'-nucleotidase / UDP-sugar diphosphatase: ushA.
- 7,8-Diaminononanoate <=> 8-Amino-7-(carboxyamino)nonanoate. 7,8-Diaminononanoate + CO2 <=> 8-Amino-7-(carboxyamino)nonanoate (R12933, EC 6.3.3.3). Catalysed by dethiobiotin synthetase: bioD, A3780_10290.
- 3-Hydroxypimeloyl-CoA <=> 3-Oxopimeloyl-CoA. 3-Hydroxypimeloyl-CoA + NAD+ <=> 3-Oxopimeloyl-CoA + NADH + H+ (R05305, EC 1.1.1.35). Catalysed by 3-hydroxyacyl-CoA dehydrogenase / enoyl-CoA hydratase / 3-hydroxybutyryl-CoA epimerase: fadJ; 3-hydroxyacyl-CoA dehydrogenase / enoyl-CoA hydratase / 3-hydroxybutyryl-CoA epimerase / enoyl-CoA isomerase: fadB.
- 3-Oxopimeloyl-CoA <=> Glutaryl-CoA. 3-Oxopimeloyl-CoA + CoA <=> Glutaryl-CoA + Acetyl-CoA (R05586, EC 2.3.1.16). Catalysed by acetyl-CoA acyltransferase: fadI, fadA.
- Biotin <=> Biotinyl-5'-AMP. ATP + Biotin <=> Diphosphate + Biotinyl-5'-AMP (R01074, EC 6.3.4.15). Catalysed by BirA family transcriptional regulator, biotin operon repressor / biotin---[acetyl-CoA-carboxylase] ligase: A3780_25865.
- Biotinyl-5'-AMP <=> Holo-[carboxylase]. Biotinyl-5'-AMP + Apo-[carboxylase] <=> AMP + Holo-[carboxylase] (R05145, EC 6.3.4.15). Catalysed by BirA family transcriptional regulator, biotin operon repressor / biotin---[acetyl-CoA-carboxylase] ligase: A3780_25865.
- (S)-Allantoin <=> (R)(-)-Allantoin (R03925, EC 5.1.99.3). Catalysed by allantoin racemase: A3780_08225.
- Allantoate <=> (S)-Ureidoglycine. Allantoate + H2O <=> (S)-Ureidoglycine + Ammonia + CO2 (R02423, EC 3.5.3.9). Catalysed by allantoate deiminase: A3780_08295.
- Urea <=> Urea-1-carboxylate. ATP + Urea + HCO3- <=> ADP + Orthophosphate + Urea-1-carboxylate (R00774, EC 6.3.4.6). Catalysed by urea/guanidine carboxylase: A3780_07405, A3780_12820.
- Urea-1-carboxylate <=> CO2. Urea-1-carboxylate + H2O <=> 2 CO2 + 2 Ammonia (R00005, EC 3.5.1.54). Catalysed by allophanate hydrolase: A3780_07410, A3780_12825.
- HCO3- <=> CO2. HCO3- + H+ <=> CO2 + H2O (R10092, EC 4.2.1.1). Catalysed by carbonic anhydrase: A3780_02900, A3780_03920.
- (S)-Ureidoglycine <=> Glycine. (S)-Ureidoglycine + Glyoxylate <=> Glycine + Oxalureate (R10908, EC 2.6.1.112). Catalysed by (S)-ureidoglycine---glyoxylate transaminase: A3780_08290.
- Starch <=> Dextrin. Starch <=> Dextrin + Maltose (R02112, EC 3.2.1.1). Catalysed by alpha-amylase: malS (A3780_23990).
- Maltodextrin <=> Maltose. Maltodextrin + H2O <=> Maltose (R11262, EC 3.2.1.1). Catalysed by alpha-amylase: malS.
- Maltose <=> D-Glucose. Maltose + H2O <=> 2 D-Glucose (R00028, EC 3.2.1.20). Catalysed by alpha-glucosidase: A3780_04290, A3780_07205.
- Maltose <=> D-Glucose. Amylose + n D-Glucose <=> n Maltose (R05196, EC 2.4.1.25). Catalysed by 4-alpha-glucanotransferase: malQ.
- Tetrahydrobiopterin <=> 7,8-Dihydrobiopterin. Tetrahydrobiopterin + NADP+ <=> 7,8-Dihydrobiopterin + NADPH + H+ (R11765, EC 1.5.1.3). Catalysed by dihydrofolate reductase: folA.
- O-Acetyl-L-serine <=> S-Sulfo-L-cysteine. O-Acetyl-L-serine + Thiosulfate <=> S-Sulfo-L-cysteine + Acetate (R03132, EC 2.5.1.144). Catalysed by S-sulfo-L-cysteine synthase (O-acetyl-L-serine-dependent): cysM (A3780_16770).
- Naringenin <=> Naringenin 7-O-beta-D-glucoside. Naringenin 7-O-beta-D-glucoside + H2O <=> Naringenin + beta-D-Glucose (R13081, EC 3.2.1.21). Catalysed by beta-glucosidase: A3780_15385.
- L-2,4-Diaminobutanoate <=> 1,3-Diaminopropane. L-2,4-Diaminobutanoate <=> 1,3-Diaminopropane + CO2 (R07650, EC 4.1.1.86). Catalysed by L-2,4-diaminobutyrate decarboxylase: A3780_10875.
- (S)-4-Hydroxymandelonitrile <=> Dhurrin. Dhurrin + H2O <=> (S)-4-Hydroxymandelonitrile + beta-D-Glucose (R10035, EC 3.2.1.21). Catalysed by beta-glucosidase: A3780_15385.
- Reduced FMN <=> FMN. Reduced FMN + NADP+ <=> FMN + NADPH + H+ (R05706, EC 1.5.1.38). Catalysed by FMN reductase: A3780_07925.
- Reduced FMN <=> Prenylated FMNH2. Dimethylallyl phosphate + Reduced FMN <=> Prenylated FMNH2 + Orthophosphate (R11225, EC 2.5.1.129). Catalysed by flavin prenyltransferase: A3780_16045, A3780_19250, A3780_19865.
- L-Ribulose 5-phosphate <=> L-Ribulose. ATP + L-Ribulose <=> ADP + L-Ribulose 5-phosphate (R02439, EC 2.7.1.16). Catalysed by L-ribulokinase: A3780_02590.
- S-(Hydroxymethyl)glutathione <=> S-Formylglutathione. S-(Hydroxymethyl)glutathione + NAD+ <=> S-Formylglutathione + NADH + H+ (R06983, EC 1.1.1.284). Catalysed by S-(hydroxymethyl)glutathione dehydrogenase / alcohol dehydrogenase: A3780_11865.
- S-Formylglutathione <=> Formate. S-Formylglutathione + H2O <=> Formate + Glutathione (R00527, EC 3.1.2.12). Catalysed by S-formylglutathione hydrolase: A3780_15525.
- Molybdoenzyme molybdenum cofactor <=> Guanylyl molybdenum cofactor. Molybdoenzyme molybdenum cofactor + GTP <=> Guanylyl molybdenum cofactor + Diphosphate (R11581, EC 2.7.7.77). Catalysed by molybdenum cofactor guanylyltransferase: mobA (A3780_24915).
- Ureidoacrylate <=> Aminoacrylate. Ureidoacrylate + H2O <=> Aminoacrylate + Carbamate (R09980, EC 3.5.1.110). Catalysed by ureidoacrylate peracid hydrolase: A3780_08425.
- 5-Oxoproline <=> L-Glutamate. ATP + 5-Oxoproline + 2 H2O <=> ADP + Orthophosphate + L-Glutamate (R00251, EC 3.5.2.9). Catalysed by 5-oxoprolinase (ATP-hydrolysing) subunit A: A3780_06640, A3780_14470; 5-oxoprolinase (ATP-hydrolysing) subunit B: A3780_06630; 5-oxoprolinase (ATP-hydrolysing) subunit C: A3780_06635.
- Propanoate <=> Propanoyl-CoA. ATP + Propanoate + CoA <=> AMP + Diphosphate + Propanoyl-CoA (R00925, EC 6.2.1.1). Catalysed by acetyl-CoA synthetase: A3780_00300.
- Propanoate <=> Propanoyl phosphate. ATP + Propanoate <=> ADP + Propanoyl phosphate (R01353, EC 2.7.2.1). Catalysed by acetate kinase: A3780_15950.
- D-Tagatose 6-phosphate <=> D-Tagatose 1,6-bisphosphate. D-Tagatose 6-phosphate + ATP <=> D-Tagatose 1,6-bisphosphate + ADP (R03236, EC 2.7.1.11). Catalysed by 6-phosphofructokinase 1: A3780_25210; 6-phosphofructokinase 2: A3780_09415.
- D-Tagatose 1,6-bisphosphate <=> D-Glyceraldehyde 3-phosphate. D-Tagatose 1,6-bisphosphate <=> Glycerone phosphate + D-Glyceraldehyde 3-phosphate (R01069, EC 4.1.2.40). Catalysed by tagatose 1,6-diphosphate aldolase GatY/KbaY: kbaY (A3780_21845); D-tagatose-1,6-bisphosphate aldolase subunit GatZ/KbaZ: A3780_21850.
- D-Tagatose 6-phosphate <=> D-Tagatose 1,6-bisphosphate. CTP + D-Tagatose 6-phosphate <=> CDP + D-Tagatose 1,6-bisphosphate (R03237, EC 2.7.1.11). Catalysed by 6-phosphofructokinase 1: A3780_25210; 6-phosphofructokinase 2: A3780_09415.
- D-Tagatose 6-phosphate <=> D-Tagatose 1,6-bisphosphate. UTP + D-Tagatose 6-phosphate <=> UDP + D-Tagatose 1,6-bisphosphate (R03238, EC 2.7.1.11). Catalysed by 6-phosphofructokinase 1: A3780_25210; 6-phosphofructokinase 2: A3780_09415.
- D-Tagatose 6-phosphate <=> D-Tagatose 1,6-bisphosphate. ITP + D-Tagatose 6-phosphate <=> IDP + D-Tagatose 1,6-bisphosphate (R03239, EC 2.7.1.11). Catalysed by 6-phosphofructokinase 1: A3780_25210; 6-phosphofructokinase 2: A3780_09415.
- myo-Inositol 4-phosphate <=> myo-Inositol. myo-Inositol 4-phosphate + H2O <=> myo-Inositol + Orthophosphate (R01186, EC 3.1.3.25). Catalysed by myo-inositol-1(or 4)-monophosphatase: A3780_00125, A3780_17240.
- Glycerone <=> Glycerol. Glycerol + NAD+ <=> Glycerone + NADH + H+ (R01034, EC 1.1.1.6). Catalysed by glycerol dehydrogenase: gldA (A3780_25330).
- Agmatine <=> N-Carbamoylputrescine. Agmatine + H2O <=> N-Carbamoylputrescine + Ammonia (R01416, EC 3.5.3.12). Catalysed by agmatine deiminase: A3780_23645.
- N-Carbamoylputrescine <=> Putrescine. N-Carbamoylputrescine + H2O <=> Putrescine + CO2 + Ammonia (R01152, EC 3.5.1.53). Catalysed by N-carbamoylputrescine amidase: A3780_23640.
- 4-Aminobutyraldehyde <=> 4-Aminobutanoate. 4-Aminobutyraldehyde + NADP+ + H2O <=> 4-Aminobutanoate + NADPH + H+ (R01986, EC 1.2.1.3). Catalysed by aldehyde dehydrogenase (NAD+): A3780_10625, A3780_14545.
- 4-Aminobutyraldehyde <=> 4-Aminobutanoate. 4-Aminobutyraldehyde + NAD+ + H2O <=> 4-Aminobutanoate + NADH + H+ (R02549, EC 1.2.1.19, 1.2.1.3). Catalysed by aldehyde dehydrogenase (NAD+): A3780_10625, A3780_14545; aminobutyraldehyde dehydrogenase: A3780_11525.
- Putrescine <=> 4-Aminobutyraldehyde. Putrescine + 2-Oxoglutarate <=> 4-Aminobutyraldehyde + L-Glutamate (R01155, EC 2.6.1.82). Catalysed by putrescine aminotransferase: A3780_21645.
- 3,4-Dihydroxymandelaldehyde <=> 3,4-Dihydroxyphenylethyleneglycol. 3,4-Dihydroxyphenylethyleneglycol + NAD+ <=> 3,4-Dihydroxymandelaldehyde + NADH + H+ (R04880, EC 1.1.1.1). Catalysed by S-(hydroxymethyl)glutathione dehydrogenase / alcohol dehydrogenase: A3780_11865; acetaldehyde dehydrogenase / alcohol dehydrogenase: A3780_12375; alcohol dehydrogenase, propanol-preferring: adhP, A3780_13105; alcohol dehydrogenase: A3780_25090.
- Creatinine <=> Creatine. Creatinine + H2O <=> Creatine (R01884, EC 3.5.2.10). Catalysed by creatinine amidohydrolase: A3780_19160.
- Creatinine <=> N-Methylhydantoin. Creatinine + H2O <=> N-Methylhydantoin + Ammonia (R02922, EC 3.5.4.21). Catalysed by cytosine/creatinine deaminase: A3780_16195, A3780_19170, A3780_22880.
- L-Glutamate 5-semialdehyde <=> L-Glutamate. L-Glutamate 5-semialdehyde + NAD+ + H2O <=> L-Glutamate + NADH + H+ (R00245, EC 1.2.1.88). Catalysed by RHH-type transcriptional regulator, proline utilization regulon repressor / proline dehydrogenase / delta 1-pyrroline-5-carboxylate dehydrogenase: putA.
- 3'-Phosphoadenylyl sulfate <=> Adenylyl sulfate. 3'-Phosphoadenylyl sulfate + H2O <=> Adenylyl sulfate + Orthophosphate (R00508, EC 3.1.3.7). Catalysed by 3'(2'), 5'-bisphosphate nucleotidase: A3780_01055.
- Galactitol <=> Galactitol 1-phosphate. Galactitol + Protein N(pi)-phospho-L-histidine <=> Galactitol 1-phosphate + Protein histidine (R05570, EC 2.7.1.200). Catalysed by galactitol PTS system EIIA component: A3780_21855; galactitol PTS system EIIB component: A3780_21860; galactitol PTS system EIIC component: A3780_21865.
- Galactitol 1-phosphate <=> D-Tagatose 6-phosphate. Galactitol 1-phosphate + NAD+ <=> D-Tagatose 6-phosphate + NADH + H+ (R05571, EC 1.1.1.251). Catalysed by galactitol-1-phosphate 5-dehydrogenase: A3780_21870.
- D-Galactose <=> D-Tagatose (R13545, EC 5.3.1.4). Catalysed by L-arabinose isomerase: A3780_02585.
- Lactose <=> alpha-D-Glucose + D-Galactose. Lactose + H2O <=> alpha-D-Glucose + D-Galactose (R01678, EC 3.2.1.23). Catalysed by beta-galactosidase: lacZ (A3780_04755).
- Raffinose <=> Melibiose. Raffinose + H2O <=> Melibiose + D-Fructose (R02410, EC 3.2.1.26). Catalysed by beta-fructofuranosidase: A3780_18270.
- Stachyose <=> D-Gal alpha 1->6D-Gal alpha 1->6D-Glucose. Stachyose + H2O <=> D-Gal alpha 1->6D-Gal alpha 1->6D-Glucose + D-Fructose (R03635, EC 3.2.1.26). Catalysed by beta-fructofuranosidase: A3780_18270.
- sn-Glycerol 3-phosphate <=> Glycerone phosphate. sn-Glycerol 3-phosphate + NAD+ <=> Glycerone phosphate + NADH + H+ (R00842, EC 1.1.1.94). Catalysed by glycerol-3-phosphate dehydrogenase (NAD(P)+): A3780_24065.
- sn-Glycerol 3-phosphate <=> Glycerone phosphate. sn-Glycerol 3-phosphate + NADP+ <=> Glycerone phosphate + NADPH + H+ (R00844, EC 1.1.1.94). Catalysed by glycerol-3-phosphate dehydrogenase (NAD(P)+): A3780_24065.
- sn-Glycerol 3-phosphate <=> Glycerol. ATP + Glycerol <=> ADP + sn-Glycerol 3-phosphate (R00847, EC 2.7.1.30). Catalysed by glycerol kinase: A3780_05885, glpK (A3780_25255).
- sn-Glycerol 3-phosphate <=> Glycerone phosphate. sn-Glycerol 3-phosphate + FAD <=> Glycerone phosphate + FADH2 (R00848, EC 1.1.5.3). Catalysed by glycerol-3-phosphate dehydrogenase: A3780_15775, glpD (A3780_23080); glycerol-3-phosphate dehydrogenase subunit B: A3780_15780; glycerol-3-phosphate dehydrogenase subunit C: glpC (A3780_15785).
- sn-Glycerol 3-phosphate <=> 1-Acyl-sn-glycerol 3-phosphate. Acyl phosphate + sn-Glycerol 3-phosphate <=> 1-Acyl-sn-glycerol 3-phosphate + Orthophosphate (R12241, EC 2.3.1.275). Catalysed by acyl phosphate:glycerol-3-phosphate acyltransferase: A3780_21365.
- 1-Organyl-2-lyso-sn-glycero-3-phosphocholine <=> 1-Radyl-2-acyl-sn-glycero-3-phosphocholine. 1-Radyl-2-acyl-sn-glycero-3-phosphocholine + H2O <=> 1-Organyl-2-lyso-sn-glycero-3-phosphocholine + Carboxylate (R07387, EC 3.1.1.4). Catalysed by phospholipase A1/A2: A3780_25670.
- 1,2-Diacyl-sn-glycerol <=> Phosphatidate. ATP + 1,2-Diacyl-sn-glycerol <=> ADP + Phosphatidate (R02240, EC 2.7.1.107). Catalysed by diacylglycerol kinase (ATP): A3780_26225.
- N-Acetyl-D-glucosamine 6-phosphate <=> D-Glucosamine 6-phosphate. N-Acetyl-D-glucosamine 6-phosphate + H2O <=> D-Glucosamine 6-phosphate + Acetate (R02059, EC 3.5.1.25). Catalysed by N-acetylglucosamine-6-phosphate deacetylase: nagA (A3780_06520).
- N-Acetyl-D-glucosamine 6-phosphate <=> N-Acetylmuramic acid 6-phosphate. (R)-Lactate + N-Acetyl-D-glucosamine 6-phosphate <=> N-Acetylmuramic acid 6-phosphate + H2O (R08555, EC 4.2.1.126). Catalysed by N-acetylmuramic acid 6-phosphate etherase: murQ (A3780_01965), A3780_13180.
- 3-(Methylthio)propanoate <=> 1,2-Dihydroxy-5-(methylthio)pent-1-en-3-one. 1,2-Dihydroxy-5-(methylthio)pent-1-en-3-one + Oxygen <=> 3-(Methylthio)propanoate + Formate + CO (R07363, EC 1.13.11.53). Catalysed by 1,2-dihydroxy-3-keto-5-methylthiopentene dioxygenase: A3780_06225.
- Phytic acid <=> Inositol 1,2,3,5,6-pentakisphosphate. Phytic acid + H2O <=> Inositol 1,2,3,5,6-pentakisphosphate + Orthophosphate (R03372, EC 3.1.3.26). Catalysed by 4-phytase / acid phosphatase: A3780_12010.
- Globotriaosylceramide <=> Globoside. H2O + Globoside <=> N-Acetyl-D-galactosamine + Globotriaosylceramide (R05963, EC 3.2.1.52). Catalysed by hexosaminidase: A3780_06545.
- GM3 <=> GM2. GM2 + H2O <=> GM3 + N-Acetyl-D-galactosamine (R06004, EC 3.2.1.52). Catalysed by hexosaminidase: A3780_06545.
- Pectate <=> D-Galacturonate. Pectate + H2O <=> D-Galacturonate + Pectate (R01982, EC 3.2.1.15). Catalysed by polygalacturonase: A3780_12645.
- Pectate <=> 4-(4-Deoxy-alpha-D-gluc-4-enuronosyl)-D-galacturonate. Pectate <=> 4-(4-Deoxy-alpha-D-gluc-4-enuronosyl)-D-galacturonate + Pectate (R02361, EC 4.2.2.2, 4.2.2.9). Catalysed by pectate lyase: A3780_05625; pectate disaccharide-lyase: A3780_24760.
- 4-(4-Deoxy-alpha-D-gluc-4-enuronosyl)-D-galacturonate <=> 5-Dehydro-4-deoxy-D-glucuronate. 4-(4-Deoxy-alpha-D-gluc-4-enuronosyl)-D-galacturonate <=> 2 5-Dehydro-4-deoxy-D-glucuronate (R04382, EC 4.2.2.6). Catalysed by oligogalacturonide lyase: A3780_19560, A3780_19580.
- 5-Dehydro-4-deoxy-D-glucuronate <=> (4S)-4,6-Dihydroxy-2,5-dioxohexanoate (R04383, EC 5.3.1.17). Catalysed by 4-deoxy-L-threo-5-hexosulose-uronate ketol-isomerase: A3780_19575.
- Digalacturonate <=> 4-Deoxy-L-threo-hex-4-enopyranuronate. Digalacturonate <=> 4-Deoxy-L-threo-hex-4-enopyranuronate + D-Galacturonate (R13198, EC 4.2.2.6). Catalysed by oligogalacturonide lyase: A3780_19560, A3780_19580.
- 4-Deoxy-L-threo-hex-4-enopyranuronate <=> 5-Dehydro-4-deoxy-D-glucuronate (R13196, EC 4.2.99.25). Catalysed by unsaturated pyranuronate lyase: A3780_19535.
- Ethanolamine <=> Acetaldehyde. Ethanolamine <=> Acetaldehyde + Ammonia (R00749, EC 4.3.1.7). Catalysed by ethanolamine ammonia-lyase large subunit: A3780_04130; ethanolamine ammonia-lyase small subunit: A3780_04125.
- CDP-diacylglycerol <=> Phosphatidylglycerophosphate. CDP-diacylglycerol + sn-Glycerol 3-phosphate <=> CMP + Phosphatidylglycerophosphate (R01801, EC 2.7.8.5). Catalysed by CDP-diacylglycerol---glycerol-3-phosphate 3-phosphatidyltransferase: A3780_14060.
- Phosphatidylglycerophosphate <=> Phosphatidylglycerol. Phosphatidylglycerophosphate + H2O <=> Phosphatidylglycerol + Orthophosphate (R02029, EC 3.1.3.27). Catalysed by phosphatidylglycerophosphatase A: A3780_04470; phosphatidylglycerophosphatase B: A3780_12195.
- Cardiolipin <=> Phosphatidylglycerol. 2 Phosphatidylglycerol <=> Cardiolipin + Glycerol (R07390, EC 2.7.8.-). Catalysed by cardiolipin synthase A/B: A3780_07005, cls (A3780_12335).
- D-Glucose 6-phosphate <=> D-Glucose. ATP + D-Glucose <=> ADP + D-Glucose 6-phosphate (R00299, EC 2.7.1.2). Catalysed by glucokinase: glk.
- D-Glucose 6-phosphate <=> D-Fructose 6-phosphate (R00771, EC 5.3.1.9). Catalysed by glucose-6-phosphate isomerase: pgi.
- D-Ornithine <=> 5-Amino-2-oxopentanoic acid. D-Ornithine + 2-Oxo acid <=> 5-Amino-2-oxopentanoic acid + D-Amino acid (R02459, EC 2.6.1.21). Catalysed by D-alanine transaminase: A3780_04105.
- Lactosylceramide <=> Glucosylceramide. Lactosylceramide + H2O <=> Glucosylceramide + D-Galactose (R03355, EC 3.2.1.23). Catalysed by beta-galactosidase: lacZ.
- Lactosylceramide sulfate <=> Gangliotriaosylceramide-II3 sulfate. Gangliotriaosylceramide-II3 sulfate + H2O <=> Lactosylceramide sulfate + N-Acetyl-D-galactosamine (R12963, EC 3.2.1.52). Catalysed by hexosaminidase: A3780_06545.
- Glutathione <=> Cys-Gly. Glutathione + H2O <=> Cys-Gly + L-Glutamate (R00494, EC 3.4.19.13). Catalysed by gamma-glutamyltranspeptidase / glutathione hydrolase: A3780_03480, ggt (A3780_23150).
- Cys-Gly <=> Glycine + L-Cysteine. Cys-Gly + H2O <=> L-Cysteine + Glycine (R00899, EC 3.4.11.1, 3.4.11.2, 3.4.11.23, 3.4.13.-). Catalysed by leucyl aminopeptidase: A3780_01360; aminopeptidase N: pepN (A3780_07900); dipeptidase D: A3780_03515; PepB aminopeptidase: A3780_17190.
- Glutathione <=> (5-L-Glutamyl)-L-amino acid. Glutathione + L-Amino acid <=> Cys-Gly + (5-L-Glutamyl)-L-amino acid (R01262, EC 2.3.2.2). Catalysed by gamma-glutamyltranspeptidase / glutathione hydrolase: A3780_03480, ggt.
- Glutathione <=> R-S-Glutathione. RX + Glutathione <=> Halide + R-S-Glutathione (R03522, EC 2.5.1.18). Catalysed by glutathione S-transferase: A3780_00190, A3780_07375, A3780_07445, A3780_09855, A3780_16000, A3780_19015.
- R-S-Glutathione <=> R-S-Cysteinylglycine. R-S-Glutathione + H2O <=> R-S-Cysteinylglycine + L-Glutamate (R03916, EC 2.3.2.2). Catalysed by gamma-glutamyltranspeptidase / glutathione hydrolase: A3780_03480, ggt.
- R-S-Cysteinylglycine <=> S-Substituted L-cysteine. R-S-Cysteinylglycine + H2O <=> S-Substituted L-cysteine + Glycine (R04951, EC 3.4.11.1, 3.4.11.2, 3.4.11.23, 3.4.13.-). Catalysed by leucyl aminopeptidase: A3780_01360; aminopeptidase N: pepN; dipeptidase D: A3780_03515; PepB aminopeptidase: A3780_17190.
- Glutathione disulfide <=> Glutathione. 2 Glutathione + NADP+ <=> Glutathione disulfide + NADPH + H+ (R00115, EC 1.8.1.7). Catalysed by glutathione reductase (NADPH): A3780_23625.
- Glutathione <=> 5-Oxoproline + Cys-Gly. Glutathione <=> Cys-Gly + 5-Oxoproline (R11861, EC 4.3.2.7). Catalysed by glutathione-specific gamma-glutamylcyclotransferase: A3780_12510.
- Glutathione disulfide <=> Glutathione. Hydrogen peroxide + 2 Glutathione <=> Glutathione disulfide + 2 H2O (R00274, EC 1.11.1.9). Catalysed by glutathione peroxidase: btuE (A3780_09490), A3780_16235.
- Pyridoxal <=> Pyridoxal phosphate. Pyridoxal phosphate + H2O <=> Pyridoxal + Orthophosphate (R00173, EC 3.1.3.74). Catalysed by pyridoxal phosphatase: A3780_06885; sugar-phosphatase / pyridoxal phosphatase: A3780_25695.
- 4-Hydroxy-2-oxoglutarate <=> Glyoxylate. 4-Hydroxy-2-oxoglutarate <=> Pyruvate + Glyoxylate (R00470, EC 4.1.3.42). Catalysed by 2-dehydro-3-deoxyphosphogluconate aldolase / (4S)-4-hydroxy-2-oxoglutarate aldolase: A3780_13750.
- L-Asparagine <=> L-Aspartate. ATP + L-Aspartate + Ammonia <=> AMP + Diphosphate + L-Asparagine (R00483, EC 6.3.1.1). Catalysed by aspartate--ammonia ligase: A3780_24830.
- L-Asparagine <=> L-Aspartate. L-Asparagine + H2O <=> L-Aspartate + Ammonia (R00485, EC 3.5.1.1). Catalysed by L-asparaginase: ansA (A3780_09255); L-asparaginase / beta-aspartyl-peptidase: A3780_07255.
- L-Asparagine <=> L-Aspartate. ATP + L-Aspartate + L-Glutamine + H2O <=> AMP + Diphosphate + L-Asparagine + L-Glutamate (R00578, EC 6.3.5.4). Catalysed by asparagine synthase (glutamine-hydrolysing): asnB (A3780_06505).
- ITP <=> IDP. ITP + H2O <=> IDP + Orthophosphate (R00719, EC 3.6.1.73). Catalysed by inosine/xanthosine triphosphatase: yjjX (A3780_02325).
- ITP <=> IMP. ITP + H2O <=> IMP + Diphosphate (R00720, EC 3.6.1.66). Catalysed by XTP/dITP diphosphohydrolase: A3780_20145; nucleoside triphosphate diphosphatase: mazG.
- ITP <=> IDP. ATP + IDP <=> ADP + ITP (R00722, EC 2.7.4.6). Catalysed by nucleoside-diphosphate kinase: A3780_17150.
- Ethanol <=> Acetaldehyde. Ethanol + NADP+ <=> Acetaldehyde + NADPH + H+ (R00746, EC 1.1.1.2). Catalysed by alcohol/geraniol dehydrogenase (NADP+): A3780_01380; alcohol dehydrogenase (NADP+): A3780_07360, A3780_09705, A3780_10930.
- Ethanol <=> Acetaldehyde. Ethanol + NAD+ <=> Acetaldehyde + NADH + H+ (R00754, EC 1.1.1.1). Catalysed by S-(hydroxymethyl)glutathione dehydrogenase / alcohol dehydrogenase: A3780_11865; acetaldehyde dehydrogenase / alcohol dehydrogenase: A3780_12375; alcohol dehydrogenase, propanol-preferring: adhP, A3780_13105; alcohol dehydrogenase: A3780_25090.
- Maltose 6'-phosphate <=> D-Glucose 6-phosphate. H2O + Maltose 6'-phosphate <=> D-Glucose + D-Glucose 6-phosphate (R00838, EC 3.2.1.122). Catalysed by maltose-6'-phosphate glucosidase: A3780_17170, A3780_24605.
- D-Ribose <=> D-Ribose 5-phosphate. ATP + D-Ribose <=> ADP + D-Ribose 5-phosphate (R01051, EC 2.7.1.15). Catalysed by ribokinase: A3780_03710, A3780_24870.
- ADP-ribose <=> D-Ribose 5-phosphate. ADP-ribose + H2O <=> AMP + D-Ribose 5-phosphate (R01054, EC 3.6.1.13, 3.6.1.-). Catalysed by ADP-ribose diphosphatase: A3780_11015, nudF (A3780_21270); ADP compounds hydrolase: nudE (A3780_22965).
- Butanal <=> Butanoyl-CoA. Butanal + CoA + NAD+ <=> Butanoyl-CoA + NADH + H+ (R01172, EC 1.2.1.10). Catalysed by acetaldehyde dehydrogenase / alcohol dehydrogenase: A3780_12375.
- Butanoylphosphate <=> Butanoyl-CoA. Butanoyl-CoA + Orthophosphate <=> CoA + Butanoylphosphate (R01174, EC 2.3.1.19). Catalysed by phosphate butyryltransferase: A3780_24480.
- 2-Oxosuccinamate <=> Oxaloacetate. 2-Oxosuccinamate + H2O <=> Oxaloacetate + Ammonia (R00348, EC 3.5.1.3). Catalysed by omega-amidase: A3780_03485.
- Phenyllactate <=> Phenylpyruvate. Phenyllactate + NAD+ <=> Phenylpyruvate + NADH + H+ (R01370, EC 1.1.1.237). Catalysed by hydroxycarboxylate dehydrogenase B: A3780_16540.
- Phenyllactate <=> Phenylpyruvate. Phenyllactate + NADP+ <=> Phenylpyruvate + NADPH + H+ (R01371, EC 1.1.1.237). Catalysed by hydroxycarboxylate dehydrogenase B: A3780_16540.
- Acyl-[acyl-carrier protein] <=> trans-2,3-Dehydroacyl-[acyl-carrier protein]. Acyl-[acyl-carrier protein] + NADP+ <=> trans-2,3-Dehydroacyl-[acyl-carrier protein] + NADPH + H+ (R01404, EC 1.3.1.10). Catalysed by enoyl-[acyl-carrier protein] reductase I: A3780_12135.
- 5-Methylcytosine <=> Thymine. 5-Methylcytosine + H2O <=> Thymine + Ammonia (R01411, EC 3.5.4.1). Catalysed by cytosine/creatinine deaminase: A3780_16195, A3780_19170, A3780_22880.
- 2-Dehydro-3-deoxy-D-xylonate <=> Pyruvate. 2-Dehydro-3-deoxy-D-xylonate <=> Pyruvate + Glycolaldehyde (R01782, EC 4.1.2.28). Catalysed by 2-dehydro-3-deoxy-D-pentonate aldolase: A3780_25155.
- D-Xylose <=> D-Xylulose (R01432, EC 5.3.1.5). Catalysed by xylose isomerase: A3780_23960.
- Cob(I)alamin <=> Cobamide coenzyme. ATP + Cob(I)alamin <=> Triphosphate + Cobamide coenzyme (R01492, EC 2.5.1.17). Catalysed by cob(I)alamin adenosyltransferase: A3780_12235.
- Deoxycytidine <=> dCMP. dCMP + H2O <=> Deoxycytidine + Orthophosphate (R01664, EC 3.1.3.5, 3.1.3.89, 3.1.3.-). Catalysed by 5'-nucleotidase: A3780_06510; 5'/3'-nucleotidase: A3780_15445, surE; 5'-deoxynucleotidase: A3780_15925; pyrimidine 5'-nucleotidase: A3780_02225; 5'-nucleotidase / UDP-sugar diphosphatase: ushA.
- Butanoylphosphate <=> Butanoic acid. ATP + Butanoic acid <=> ADP + Butanoylphosphate (R01688, EC 2.7.2.7). Catalysed by butyrate kinase: A3780_24475.
- Butanoic acid <=> Butanoyl-CoA. Butanoyl-CoA + Acetate <=> Butanoic acid + Acetyl-CoA (R01179, EC 2.8.3.8). Catalysed by acetate CoA-transferase: A3780_14355.
- Pyridoxal <=> Pyridoxine. Pyridoxine + NADP+ <=> Pyridoxal + NADPH + H+ (R01708, EC 1.1.1.65). Catalysed by pyridoxine 4-dehydrogenase: A3780_18655.
- Pyridoxal <=> Pyridoxamine. Pyridoxamine + H2O + Oxygen <=> Pyridoxal + Ammonia + Hydrogen peroxide (R01710, EC 1.4.3.5). Catalysed by pyridoxamine 5'-phosphate oxidase: A3780_09840.
- Pyridoxal <=> Pyridoxine. Pyridoxine + Oxygen <=> Pyridoxal + Hydrogen peroxide (R01711, EC 1.4.3.5). Catalysed by pyridoxamine 5'-phosphate oxidase: A3780_09840.
- (R)-S-Lactoylglutathione <=> (R)-Lactate. (R)-S-Lactoylglutathione + H2O <=> Glutathione + (R)-Lactate (R01736, EC 3.1.2.6). Catalysed by hydroxyacylglutathione hydrolase: A3780_03295, A3780_07875.
- 2-Keto-D-gluconic acid <=> D-Gluconic acid. D-Gluconic acid + NADP+ <=> 2-Keto-D-gluconic acid + NADPH + H+ (R01739, EC 1.1.1.215). Catalysed by glyoxylate/hydroxypyruvate/2-ketogluconate reductase: A3780_23895.
- O-Acetyl-L-homoserine <=> L-Homoserine. Acetyl-CoA + L-Homoserine <=> CoA + O-Acetyl-L-homoserine (R01776, EC 2.3.1.31). Catalysed by homoserine O-acetyltransferase/O-succinyltransferase: A3780_12940; homoserine O-succinyltransferase/O-acetyltransferase: A3780_26060.
- Quinate <=> 3-Dehydroquinate. Quinate + NAD+ <=> 3-Dehydroquinate + NADH + H+ (R01872, EC 1.1.1.282). Catalysed by quinate/shikimate dehydrogenase: A3780_14345.
- Quinate <=> 3-Dehydroquinate. Quinate + PQQ <=> PQQH2 + 3-Dehydroquinate (R01873, EC 1.1.5.8). Catalysed by quinate dehydrogenase (quinone): A3780_11850.
- D-Glucosamine <=> D-Glucosamine 6-phosphate. ATP + D-Glucosamine <=> ADP + D-Glucosamine 6-phosphate (R01961, EC 2.7.1.8). Catalysed by glucosamine kinase: A3780_03730.
- O-Acetyl-L-homoserine <=> L-Homocysteine. O-Acetyl-L-homoserine + Thiosulfate + Thioredoxin + H+ <=> L-Homocysteine + Sulfite + Thioredoxin disulfide + Acetate (R02026). Catalysed by cystathionine gamma-synthase: A3780_25315.
- Imidazole-4-acetaldehyde <=> Imidazole-4-acetate. Imidazole-4-acetaldehyde + NAD+ + H2O <=> Imidazole-4-acetate + NADH + H+ (R04065, EC 1.2.1.3). Catalysed by aldehyde dehydrogenase (NAD+): A3780_10625, A3780_14545.
- Mannitol <=> D-Mannitol 1-phosphate. D-Mannitol 1-phosphate + H2O <=> Mannitol + Orthophosphate (R02167, EC 3.1.3.22). Catalysed by mannitol-1-/sugar-/sorbitol-6-phosphatase: A3780_15935; mannitol-1-/sugar-/sorbitol-6-/2-deoxyglucose-6-phosphatase: A3780_09395.
- D-Mannitol 1-phosphate <=> D-Fructose 6-phosphate. D-Mannitol 1-phosphate + NAD+ <=> D-Fructose 6-phosphate + NADH + H+ (R00758, EC 1.1.1.17). Catalysed by mannitol-1-phosphate 5-dehydrogenase: A3780_24025.
- (S)-Lactaldehyde <=> (S)-Lactate. (S)-Lactaldehyde + NAD+ + H2O <=> (S)-Lactate + NADH + H+ (R01446, EC 1.2.1.22). Catalysed by lactaldehyde dehydrogenase / glycolaldehyde dehydrogenase: A3780_11900.
- (S)-Lactaldehyde <=> Methylglyoxal. (S)-Lactaldehyde + NAD+ <=> Methylglyoxal + NADH + H+ (R10715, EC 1.1.1.6). Catalysed by glycerol dehydrogenase: gldA.
- Arachidonate <=> Phosphatidylcholine. Phosphatidylcholine + H2O <=> 1-Acyl-sn-glycero-3-phosphocholine + Arachidonate (R01317, EC 3.1.1.4). Catalysed by phospholipase A1/A2: A3780_25670.
- Nicotinamide-beta-riboside <=> Nicotinamide. Nicotinamide-beta-riboside + Orthophosphate <=> Nicotinamide + alpha-D-Ribose 1-phosphate (R02294, EC 2.4.2.1). Catalysed by purine-nucleoside phosphorylase: deoD.
- Nicotinamide-beta-riboside <=> Nicotinamide D-ribonucleotide. Nicotinamide D-ribonucleotide + H2O <=> Nicotinamide-beta-riboside + Orthophosphate (R02323, EC 3.1.3.5). Catalysed by 5'-nucleotidase: A3780_06510; 5'/3'-nucleotidase: A3780_15445, surE; 5'-nucleotidase / UDP-sugar diphosphatase: ushA.
- Nicotinamide D-ribonucleotide <=> NAD+. NAD+ + H2O <=> AMP + Nicotinamide D-ribonucleotide (R00103, EC 3.6.1.22, 3.6.1.9). Catalysed by NAD+ diphosphatase: nudC; nucleoside triphosphate diphosphatase: mazG.
- Nicotinamide D-ribonucleotide <=> NAD+. ATP + Nicotinamide D-ribonucleotide <=> Diphosphate + NAD+ (R00137, EC 2.7.7.1, 2.7.7.18). Catalysed by nicotinate-nucleotide adenylyltransferase: A3780_06390; HTH-type transcriptional regulator, transcriptional repressor of NAD biosynthesis genes: A3780_02300.
